Exchange and demand reactions in Ureaplasma parvum serovar 3 str ATCC 27815
Subsystem of EMBL GEMs Ureaplasma parvum serovar 3 str ATCC 27815, a genome-scale metabolic model of Ureaplasma parvum serovar 3 str ATCC 27815. It holds 71 reactions.

Boundary reactions, extracellular space, both ways: H2O; H+; L-Leucine; L-Alanine; Chloride; 4-Aminobutanoate; Acetaldehyde; Phosphate; Riboflavin; Inosine; Ammonium; 2-Oxoglutarate; L-Glutamine; Glycine; L-Serine; L-Threonine; L-Arginine; AMP; Cys-Gly; Fe3+; L-Lysine; Ornithine; L-Aspartate; L-Phenylalanine; Potassium; Benzoate; Calcium; Magnesium; Mn2+; Co2+; Zinc; Formate; CMP; CO2; Coenzyme A; Cu2+; O2; L-Glutamate; Deoxyinosine; Deoxyguanosine; Fe2+; Enterochelin; Fe-enterobactin; Folate; D-Fructose; Hydrogen sulfide; L-Histidine; Hypoxanthine; L-Isoleucine; D-Mannose 1-phosphate; L-Methionine; Undecaprenyl-diphospho-N-acetylmuramoyl-(N-acetylglucosamine)-L-ala-D-glu-meso-2,6-diaminopimeloyl-D-ala-D-ala; NMN; Uridine; Phosphonate; L-Prolinylglycine; Putrescine; Sulfate; L-Tryptophan; L-Tyrosine; L-Valine; Urea; D-Ribose; Salmochelin-S4-Fe-III; Salmochelin-S4; Shikimate; Sulfur; Thiamin; Thymidine; Thymine; Xanthosine.